Purine synthesis in Pseudomonas aeruginosa 18A
Subsystem of AGORA2 Pseudomonas aeruginosa 18A, a genome-scale metabolic model of Pseudomonas aeruginosa 18A, version 2.01. It holds 12 reactions and 16 genes.
Reactions are grouped by the subsystem they have in other AGORA2 strains.

1. adenylsuccinate lyase, EC 4.3.2.2
   N6-(1,2-Dicarboxyethyl)-AMP <-> AMP + Fumarate  (cytoplasm)
   Genes: WP_003138129.1 or WP_003092055.1 or WP_003097660.1 or PA18A_RS15365 or PA18A_RS23510 or WP_003092055.1 or WP_003138129.1 or WP_003097660.1 or PA18A_RS15365 or PA18A_RS23510

2. adenylosuccinate lyase, EC 4.3.2.2
   (S)-2-[5-Amino-1-(5-phospho-D-ribosyl)imidazole-4-carboxamido]succinate <-> 5-Amino-1-(5-Phospho-D-ribosyl)imidazole-4-carboxamide + Fumarate  (cytoplasm)
   Genes: PA18A_RS15365 or PA18A_RS23510 or WP_003138129.1 or WP_003092055.1 or WP_003097660.1 or WP_003092055.1 or WP_003138129.1 or WP_003097660.1 or PA18A_RS15365 or PA18A_RS23510

3. Phosphoribosylaminoimidazolecarboxamide Formyltransferase, EC 2.1.2.3
   10-Formyltetrahydrofolate + 5-Amino-1-(5-Phospho-D-ribosyl)imidazole-4-carboxamide <-> 5-Formamido-1-(5-phospho-D-ribosyl)imidazole-4-carboxamide + 5,6,7,8-Tetrahydrofolate  (cytoplasm)
   Genes: 1286151.3.3194_12.peg

4. IMP Cyclohydrolase, EC 2.1.2.3, 3.5.4.10
   H2O + IMP <-> 5-Formamido-1-(5-phospho-D-ribosyl)imidazole-4-carboxamide  (cytoplasm)
   Genes: 1286151.3.3194_12.peg

5. Glutamine Phosphoribosyldiphosphate Amidotransferase, EC 2.4.2.14
   L-glutamine + H2O + 5-Phospho-alpha-D-ribose 1-diphosphate -> L-glutamate + Diphosphate + 5-Phospho-beta-D-ribosylamine  (cytoplasm)
   Genes: 1286151.3.3651.peg

6. phosphoribosylglycinamide synthetase, EC 6.3.4.13
   ATP + Glycine + 5-Phospho-beta-D-ribosylamine -> ADP + N1-(5-Phospho-D-ribosyl)glycinamide + H+ + phosphate  (cytoplasm)
   Genes: 1286151.3.3195.peg

7. phosphoribosylglycinamide formyltransferase, irreversible, EC 2.1.2.2
   10-Formyltetrahydrofolate + N1-(5-Phospho-D-ribosyl)glycinamide -> N2-Formyl-N1-(5-phospho-D-ribosyl)glycinamide + H+ + 5,6,7,8-Tetrahydrofolate  (cytoplasm)
   Genes: 1286151.3.4660_3.peg

8. Phosphoribosylformylglycinamidine Synthase, EC 6.3.5.3
   ATP + N2-Formyl-N1-(5-phospho-D-ribosyl)glycinamide + L-glutamine + H2O -> ADP + 2-(Formamido)-N1-(5-phospho-D-ribosyl)acetamidine + L-glutamate + H+ + phosphate  (cytoplasm)
   Genes: 1286151.3.2461_5_6.peg or 1286151.3.2461_5_6.peg

9. phosphoribosylaminoimidazole synthase, EC 6.3.3.1
   ATP + 2-(Formamido)-N1-(5-phospho-D-ribosyl)acetamidine -> ADP + 5-amino-1-(5-phospho-D-ribosyl)imidazole + 2 H+ + phosphate  (cytoplasm)
   Genes: 1286151.3.4659_8.peg

10. Phosphoribosylaminoimidazole carboxylase, EC 4.1.1.21
   5-amino-1-(5-phospho-D-ribosyl)imidazole + ATP + Bicarbonate -> 5-amino-1-(5-phospho-D-ribosyl)imidazole-4-carboxylate + ADP + H+ + phosphate  (cytoplasm)
   Genes: 1286151.3.1325_9.peg or 1286151.3.1326_22.peg

11. phosphoribosylaminoimidazolesuccinocarboxamide synthase, EC 6.3.2.6
   5-amino-1-(5-phospho-D-ribosyl)imidazole-4-carboxylate + L-aspartate + ATP -> (S)-2-[5-Amino-1-(5-phospho-D-ribosyl)imidazole-4-carboxamido]succinate + ADP + H+ + phosphate  (cytoplasm)
   Genes: 1286151.3.4603_10.peg

12. GAR transformylase-T, EC 2.1.2.-
   ATP + Formate + N1-(5-Phospho-D-ribosyl)glycinamide -> ADP + N2-Formyl-N1-(5-phospho-D-ribosyl)glycinamide + H+ + phosphate  (cytoplasm)
   Genes: PA18A_RS27795 or WP_003092658.1